bin13.mdl (vicru93/Community-scale-metabolic-modelling-in-AD): Terpenoid backbone biosynthesis
Organism: an organism or community that the file does not name
10 reactions and 6 genes.
The model file names no subsystems; reactions are grouped by the subsystem or pathway that their identifiers have in BiGG, VMH, KEGG or MetaCyc, so a group may be only a fragment of its pathway.

1. 1-Deoxy-D-xylulose-5-phosphate isomeroreductase (rxn03958_c0), EC 1.1.1.267
   NADP + 2-C-methyl-D-erythritol4-phosphate ⇌ NADPH + H+ + 1-deoxy-D-xylulose5-phosphate  (cytosol)
   Genes: bin13.fa_assembly.RAST.CDS.1632_mRNA and bin13.fa_assembly.RAST.CDS.1632
   Rhea 13720; KEGG R05688; MetaNetX MNXR97830

2. (R)-Mevalonate:NADP+ oxidoreductase (CoA acylating) (rxn01501_c0), EC 1.1.1.34
   2 NADPH + 2 H+ + HMG-CoA → Mevalonic acid + 2 NADP + CoA  (cytosol)
   Rhea 15992; KEGG R02082; MetaNetX MNXR141048, MNXR107304

3. ATP:(R)-mevalonate 5-phosphotransferase (rxn01607_c0), EC 2.7.1.36
   ATP + Mevalonic acid → 5-phosphomevalonate + ADP + H+  (cytosol)
   Rhea 17068; KEGG R02245; MetaNetX MNXR141925, MNXR101495

4. ATP:(R)-5-phosphomevalonate phosphotransferase (rxn02322_c0), EC 2.7.4.2
   ATP + H+ + 5-phosphomevalonate → ADP + 5-diphosphomevalonate  (cytosol)
   Rhea 16344; KEGG R03245; MetaNetX MNXR103043

5. ATP:(R)-5-diphosphomevalonate carboxy-lyase (adding ATP; isopentenyl-diphosphate-forming) (rxn00829_c0), EC 4.1.1.33
   5-diphosphomevalonate + ATP → ADP + Phosphate + CO2 + Isopentenyldiphosphate  (cytosol)
   Rhea 23735, 23733; KEGG R01121; MetaNetX MNXR97776

6. Geranyl-diphosphate:isopentenyl-diphosphate geranyltrans-transferase (rxn01466_c0), EC 2.5.1.10
   Isopentenyldiphosphate + Geranyldiphosphate → PPi + H+ + Farnesyldiphosphate  (cytosol)
   Genes: bin13.fa_assembly.RAST.CDS.1432 and bin13.fa_assembly.RAST.CDS.1432_mRNA
   Rhea 19364; KEGG R02003; MetaNetX MNXR99634

7. (2E,6E)-farnesyl-diphosphate:isopentenyl-diphosphate farnesyltranstransferase (adding 4 isopentenyl units) (rxn16108_c0), EC 2.5.1.30
   4 Isopentenyldiphosphate + Farnesyldiphosphate → 4 PPi + 4 H+ + all-trans-Heptaprenyl diphosphate  (cytosol)
   Genes: bin13.fa_assembly.RAST.CDS.13 and bin13.fa_assembly.RAST.CDS.13_mRNA
   Rhea 20837, 27797; KEGG R09247; MetaNetX MNXR112684

8. Isopentenyl-diphosphate delta3-delta2-isomerase (rxn00830_c0), EC 5.3.3.2
   Isopentenyldiphosphate → DMAPP  (cytosol)
   Rhea 23287; KEGG R01123; MetaNetX MNXR100796

9. Dimethylallyl-diphosphate:isopentenyl-diphosphate (rxn01213_c0), EC 2.5.1.1
   Isopentenyldiphosphate + DMAPP → PPi + H+ + Geranyldiphosphate  (cytosol)
   Rhea 22411; KEGG R01658; MetaNetX MNXR97512

10. (2E,6E)-farnesyl-diphosphate:isopentenyl-diphosphate cistransferase (adding 8 isopentenyl units) (rxn04308_c0), EC 2.5.1.31
   7 Isopentenyldiphosphate + trans,trans,cis-Geranylgeranyl diphosphate → 7 PPi + 7 H+ + Bactoprenyl diphosphate  (cytosol)
   Rhea 27554; KEGG R06447; MetaNetX MNXR134649, MNXR110252

Genes: bin13.fa_assembly.RAST.CDS.1632_mRNA, bin13.fa_assembly.RAST.CDS.1632, bin13.fa_assembly.RAST.CDS.1432, bin13.fa_assembly.RAST.CDS.1432_mRNA, bin13.fa_assembly.RAST.CDS.13, bin13.fa_assembly.RAST.CDS.13_mRNA